MetaCyc:4-aminobenzoate biosynthesis I in an organism or community that the file does not name
Subsystem of Model Exported from COBRA Toolbox (emilpaulitz/PCM), a genome-scale metabolic model of an organism or community that the file does not name. It holds 3 reactions and 5 genes.

1. chorismate:L-glutamine aminotransferase; 2.6.1.85
   Glutamine + H+, proton + Chorismate + 10.8744 prot_G00587 → Glutamate + 4-Amino-4-deoxychorismate  (chloroplast)
   Genes: ATJea_2G28100
   Rhea 11672, 11673; KEGG R01716; MetaNetX MNXR95440

2. 4-amino-4-deoxychorismate pyruvate-lyase; 4.1.3.38
   4-Amino-4-deoxychorismate + 1.65191 prot_A0A1I9LMN9 + 1.46902 prot_G00573 + 0.636535 prot_G01259 → Pyruvate + H+, proton + 4-Aminobenzoate; p-ABA  (chloroplast)
   Genes: ATJea_2G28830 and ATJea_5G56620 and At3g55870
   Rhea 16201, 16202; KEGG R05553; MetaNetX MNXR95436

3. 4-amino-4-deoxychorismate pyruvate-lyase; 4.1.3.38
   4-Amino-4-deoxychorismate + 1.46902 prot_G00573 + 0.636535 prot_G01259 + 1.66292 prot_P32068 → Pyruvate + H+, proton + 4-Aminobenzoate; p-ABA  (chloroplast)
   Genes: ATJea_2G28830 and ATJea_5G56620 and At5g05730
   Rhea 16201, 16202; KEGG R05553; MetaNetX MNXR95436

Genes: ATJea_2G28100, ATJea_2G28830, ATJea_5G56620, At3g55870, At5g05730